Reduced_model_CF_WT_P6_Bio142 (LewisLabUCSD/iCHO3K): TRANSPORT, EXTRACELLULAR (part 2 of 6)
Organism: an organism or community that the file does not name
876 reactions and 208 genes.

148. Acetoacetate/Pyruvate extracellular transport (r2079)
   acetoacetate [cytosol] + pyruvate [extracellular space] <=> pyruvate [cytosol] + acetoacetate [extracellular space]
   Genes: Slc16a1

149. acetoacetate transport via proton symport (ACACt2)
   proton [extracellular space] + acetoacetate [extracellular space] <=> proton [cytosol] + acetoacetate [cytosol]
   Genes: Slc16a1 or Slc16a7 or Slc16a8 or Slc16a3 or Slc16a14

150. Acetoacetate/Acetate extracellular transport (r2080)
   acetoacetate [cytosol] + acetate [extracellular space] <=> acetate [cytosol] + acetoacetate [extracellular space]
   Genes: Slc16a1

151. acetate reversible transport via proton symport (ACt2r)
   proton [extracellular space] + acetate [extracellular space] <=> proton [cytosol] + acetate [cytosol]
   Genes: Slc16a1 or Slc16a7 or Slc16a8 or Slc16a3 or Slc16a14

152. 2-Hydroxybutyrate/Acetate extracellular transport (r2087)
   2 hydroxybutyrate c4h7o3 [cytosol] + acetate [extracellular space] <=> acetate [cytosol] + 2 hydroxybutyrate c4h7o3 [extracellular space]
   Genes: Slc16a1

153. 2-hydroxybutyrate cotransport with proton (2HBt2)
   proton [extracellular space] + 2 hydroxybutyrate c4h7o3 [extracellular space] <=> proton [cytosol] + 2 hydroxybutyrate c4h7o3 [cytosol]
   Genes: Slc16a7 or Slc16a1 or Slc16a3 or Slc16a8

154. 2-Hydroxybutyrate/Acetoacetate extracellular transport (r2085)
   acetoacetate [cytosol] + 2 hydroxybutyrate c4h7o3 [extracellular space] <=> 2 hydroxybutyrate c4h7o3 [cytosol] + acetoacetate [extracellular space]
   Genes: Slc16a1

155. 2-Hydroxybutyrate/pyruvate extracellular transport (r2086)
   2 hydroxybutyrate c4h7o3 [cytosol] + pyruvate [extracellular space] <=> pyruvate [cytosol] + 2 hydroxybutyrate c4h7o3 [extracellular space]
   Genes: Slc16a1

156. 2-Hydroxybutyrate/Formate extracellular transport (r2088)
   2 hydroxybutyrate c4h7o3 [cytosol] + formate [extracellular space] <=> formate [cytosol] + 2 hydroxybutyrate c4h7o3 [extracellular space]
   Genes: Slc16a1

157. 2-Hydroxybutyrate/Propionate extracellular transport (r2089)
   2 hydroxybutyrate c4h7o3 [cytosol] + propionate (n-c3:0) [extracellular space] <=> 2 hydroxybutyrate c4h7o3 [extracellular space] + propionate (n-c3:0) [cytosol]
   Genes: Slc16a1

158. 2-Hydroxybutyrate/Lactate extracellular transport (r2090)
   (s)-lactate [extracellular space] + 2 hydroxybutyrate c4h7o3 [cytosol] <=> (s)-lactate [cytosol] + 2 hydroxybutyrate c4h7o3 [extracellular space]
   Genes: Slc16a1

159. 2-Hydroxybutyrate/Butyrate extracellular transport (r2091)
   2 hydroxybutyrate c4h7o3 [cytosol] + butyrate (n-c4:0) [extracellular space] <=> 2 hydroxybutyrate c4h7o3 [extracellular space] + butyrate (n-c4:0) [cytosol]
   Genes: Slc16a1

160. 2-Hydroxybutyrate/retinoate extracellular transport (r2092)
   2 hydroxybutyrate c4h7o3 [cytosol] + retinoate [extracellular space] <=> 2 hydroxybutyrate c4h7o3 [extracellular space] + retinoate [cytosol]
   Genes: Slc16a1

161. 2-oxoglutarate/2-hydroxybutyrate extracellular transport (r2109)
   2 hydroxybutyrate c4h7o3 [cytosol] + 2-oxoglutarate [extracellular space] <=> 2-oxoglutarate [cytosol] + 2 hydroxybutyrate c4h7o3 [extracellular space]
   Genes: Slc16a1

162. 3-hydroxybutyrate/2-hydroxybutyrate extracellular transport (r2133)
   2 hydroxybutyrate c4h7o3 [cytosol] + (r)-3-hydroxybutanoate [extracellular space] <=> 2 hydroxybutyrate c4h7o3 [extracellular space] + (r)-3-hydroxybutanoate [cytosol]
   Genes: Slc16a1

163. Major Facilitator(MFS) TCDB:2.A.1.13.1 (r2100)
   (r)-3-hydroxybutanoate [cytosol] + pyruvate [extracellular space] <=> pyruvate [cytosol] + (r)-3-hydroxybutanoate [extracellular space]
   Genes: Slc16a1

164. 2-oxoglutarate/3-hydroxybutyrate extracellular transport (r2108)
   2-oxoglutarate [extracellular space] + (r)-3-hydroxybutanoate [cytosol] <=> 2-oxoglutarate [cytosol] + (r)-3-hydroxybutanoate [extracellular space]
   Genes: Slc16a1

165. Major Facilitator(MFS) TCDB:2.A.1.13.1 (r2093)
   2-oxoglutarate [cytosol] + pyruvate [extracellular space] <=> pyruvate [cytosol] + 2-oxoglutarate [extracellular space]
   Genes: Slc16a1

166. Oxoglutarate active transport (r0879)
   sodium [extracellular space] + 2-oxoglutarate [extracellular space] => 2-oxoglutarate [cytosol] + sodium [cytosol]
   Genes: Slc25a19 or Slc25a21

167. 2-oxoglutarate/Acetate extracellular transport (r2101)
   acetate [cytosol] + 2-oxoglutarate [extracellular space] <=> 2-oxoglutarate [cytosol] + acetate [extracellular space]
   Genes: Slc16a1

168. Major Facilitator(MFS) TCDB:2.A.1.13.1 (r2094)
   acetate [cytosol] + pyruvate [extracellular space] <=> pyruvate [cytosol] + acetate [extracellular space]
   Genes: Slc16a1

169. Acetate/formate extracellular transport (r2110)
   formate [cytosol] + acetate [extracellular space] <=> acetate [cytosol] + formate [extracellular space]
   Genes: Slc16a1

170. Acetate/Propionate extracellular transport (r2111)
   acetate [extracellular space] + propionate (n-c3:0) [cytosol] <=> acetate [cytosol] + propionate (n-c3:0) [extracellular space]
   Genes: Slc16a1

171. Acetate/Lactate extracellular transport (r2112)
   (s)-lactate [cytosol] + acetate [extracellular space] <=> acetate [cytosol] + (s)-lactate [extracellular space]
   Genes: Slc16a1

172. Acetate/Butyrate extracellular transport (r2113)
   acetate [extracellular space] + butyrate (n-c4:0) [cytosol] <=> acetate [cytosol] + butyrate (n-c4:0) [extracellular space]
   Genes: Slc16a1

173. Acetate/retinoate extracellular transport (r2114)
   acetate [extracellular space] + retinoate [cytosol] <=> acetate [cytosol] + retinoate [extracellular space]
   Genes: Slc16a1

174. Acetate/3-hydroxybutyrate extracellular transport (r2115)
   acetate [extracellular space] + (r)-3-hydroxybutanoate [cytosol] <=> acetate [cytosol] + (r)-3-hydroxybutanoate [extracellular space]
   Genes: Slc16a1

175. Formate/3-hydroxybutyrate extracellular transport (r2120)
   (r)-3-hydroxybutanoate [cytosol] + formate [extracellular space] <=> formate [cytosol] + (r)-3-hydroxybutanoate [extracellular space]
   Genes: Slc16a1

176. Major Facilitator(MFS) TCDB:2.A.1.13.1 (r2124)
   (r)-3-hydroxybutanoate [cytosol] + propionate (n-c3:0) [extracellular space] <=> (r)-3-hydroxybutanoate [extracellular space] + propionate (n-c3:0) [cytosol]
   Genes: Slc16a1

177. 3-hydroxybutyrate/Acetoacetate extracellular transport (r2126)
   acetoacetate [extracellular space] + (r)-3-hydroxybutanoate [cytosol] <=> acetoacetate [cytosol] + (r)-3-hydroxybutanoate [extracellular space]
   Genes: Slc16a1

178. Acetoacetate/formate extracellular transport (r2081)
   acetoacetate [cytosol] + formate [extracellular space] <=> formate [cytosol] + acetoacetate [extracellular space]
   Genes: Slc16a1

179. Acetoacetate/Pyruvate extracellular transport (r2082)
   acetoacetate [cytosol] + propionate (n-c3:0) [extracellular space] <=> acetoacetate [extracellular space] + propionate (n-c3:0) [cytosol]
   Genes: Slc16a1

180. Acetoacetate/lactate extracellular transport (r2083)
   acetoacetate [cytosol] + (s)-lactate [extracellular space] <=> (s)-lactate [cytosol] + acetoacetate [extracellular space]
   Genes: Slc16a1

181. Acetoacetate/retinoate extracellular transport (r2084)
   acetoacetate [cytosol] + retinoate [extracellular space] <=> acetoacetate [extracellular space] + retinoate [cytosol]
   Genes: Slc16a1

182. 2-oxoglutarate/Acetoacetate extracellular transport (r2104)
   acetoacetate [cytosol] + 2-oxoglutarate [extracellular space] <=> 2-oxoglutarate [cytosol] + acetoacetate [extracellular space]
   Genes: Slc16a1

183. Butyrate/Acetoacetate extracellular transport (r2125)
   acetoacetate [extracellular space] + butyrate (n-c4:0) [cytosol] <=> acetoacetate [cytosol] + butyrate (n-c4:0) [extracellular space]
   Genes: Slc16a1

184. Butyrate transport via proton symport, reversible (BUTt2r)
   proton [extracellular space] + butyrate (n-c4:0) [extracellular space] <=> proton [cytosol] + butyrate (n-c4:0) [cytosol]
   Genes: Slc16a1

185. HMR_0155
   butyrate (n-c4:0) [extracellular space] <=> butyrate (n-c4:0) [cytosol]
   Genes: Slc27a6 or Fabp3 or Slc27a1 or Cd36 or Slc27a3 or LOC100754451 or Fabp1 or Fabp7 or Fabp5 or Slc27a4 or Fabp6 or Fabp4 or Fabp12 or Fabp9

186. Major Facilitator(MFS) TCDB:2.A.1.13.1 (r2098)
   butyrate (n-c4:0) [cytosol] + pyruvate [extracellular space] <=> pyruvate [cytosol] + butyrate (n-c4:0) [extracellular space]
   Genes: Slc16a1

187. 2-oxoglutarate/Butyrate extracellular transport (r2106)
   2-oxoglutarate [extracellular space] + butyrate (n-c4:0) [cytosol] <=> 2-oxoglutarate [cytosol] + butyrate (n-c4:0) [extracellular space]
   Genes: Slc16a1

188. 2-oxoglutarate/Formate extracellular transport (r2102)
   formate [cytosol] + 2-oxoglutarate [extracellular space] <=> 2-oxoglutarate [cytosol] + formate [extracellular space]
   Genes: Slc16a1

189. 2-oxoglutarate/Propionate extracellular transport (r2103)
   2-oxoglutarate [extracellular space] + propionate (n-c3:0) [cytosol] <=> 2-oxoglutarate [cytosol] + propionate (n-c3:0) [extracellular space]
   Genes: Slc16a1

190. 2-oxoglutarate/Lactate extracellular transport (r2105)
   (s)-lactate [cytosol] + 2-oxoglutarate [extracellular space] <=> 2-oxoglutarate [cytosol] + (s)-lactate [extracellular space]
   Genes: Slc16a1

191. 2-oxoglutarate/retinoate extracellular transport (r2107)
   2-oxoglutarate [extracellular space] + retinoate [cytosol] <=> 2-oxoglutarate [cytosol] + retinoate [extracellular space]
   Genes: Slc16a1

192. Major Facilitator(MFS) TCDB:2.A.1.13.1 (r2099)
   retinoate [cytosol] + pyruvate [extracellular space] <=> pyruvate [cytosol] + retinoate [extracellular space]
   Genes: Slc16a1

193. Major Facilitator (Mfs) Tcdb:2.A.1.13.1 (r2095)
   formate [cytosol] + pyruvate [extracellular space] <=> pyruvate [cytosol] + formate [extracellular space]
   Genes: Slc16a1

194. Formate/Propionate extracellular transport (r2116)
   formate [extracellular space] + propionate (n-c3:0) [cytosol] <=> formate [cytosol] + propionate (n-c3:0) [extracellular space]
   Genes: Slc16a1

195. Formate/Lactate extracellular transport (r2117)
   (s)-lactate [cytosol] + formate [extracellular space] <=> formate [cytosol] + (s)-lactate [extracellular space]
   Genes: Slc16a1

196. Formate/Butyrate extracellular transport (r2118)
   butyrate (n-c4:0) [cytosol] + formate [extracellular space] <=> formate [cytosol] + butyrate (n-c4:0) [extracellular space]
   Genes: Slc16a1

197. Major Facilitator(MFS) TCDB:2.A.1.13.1 (r2122)
   butyrate (n-c4:0) [cytosol] + propionate (n-c3:0) [extracellular space] <=> butyrate (n-c4:0) [extracellular space] + propionate (n-c3:0) [cytosol]
   Genes: Slc16a1

198. Butyrate/Acetoacetate extracellular transport (r2127)
   (s)-lactate [extracellular space] + butyrate (n-c4:0) [cytosol] <=> (s)-lactate [cytosol] + butyrate (n-c4:0) [extracellular space]
   Genes: Slc16a1

199. Butyrate/retinoate extracellular transport (r2130)
   butyrate (n-c4:0) [extracellular space] + retinoate [cytosol] <=> butyrate (n-c4:0) [cytosol] + retinoate [extracellular space]
   Genes: Slc16a1

200. Butyrate/3-hydroxybutyrate extracellular transport (r2131)
   (r)-3-hydroxybutanoate [cytosol] + butyrate (n-c4:0) [extracellular space] <=> (r)-3-hydroxybutanoate [extracellular space] + butyrate (n-c4:0) [cytosol]
   Genes: Slc16a1

201. 3-hydroxybutyrate/lactate extracellular transport (r2129)
   (s)-lactate [extracellular space] + (r)-3-hydroxybutanoate [cytosol] <=> (s)-lactate [cytosol] + (r)-3-hydroxybutanoate [extracellular space]
   Genes: Slc16a1

202. 3-hydroxybutyrate/retinoate extracellular transport (r2132)
   (r)-3-hydroxybutanoate [cytosol] + retinoate [extracellular space] <=> (r)-3-hydroxybutanoate [extracellular space] + retinoate [cytosol]
   Genes: Slc16a1

203. Formate/retinoate extracellular transport (r2119)
   formate [extracellular space] + retinoate [cytosol] <=> formate [cytosol] + retinoate [extracellular space]
   Genes: Slc16a1

204. Major Facilitator(MFS) TCDB:2.A.1.13.1 (r2123)
   retinoate [cytosol] + propionate (n-c3:0) [extracellular space] <=> propionate (n-c3:0) [cytosol] + retinoate [extracellular space]
   Genes: Slc16a1

205. Major Facilitator(MFS) TCDB:2.A.1.13.1 (r2096)
   propionate (n-c3:0) [cytosol] + pyruvate [extracellular space] <=> pyruvate [cytosol] + propionate (n-c3:0) [extracellular space]
   Genes: Slc16a1

206. Major Facilitator(MFS) TCDB:2.A.1.13.1 (r2121)
   (s)-lactate [cytosol] + propionate (n-c3:0) [extracellular space] <=> (s)-lactate [extracellular space] + propionate (n-c3:0) [cytosol]
   Genes: Slc16a1

207. L-lactate reversible transport via proton symport (L_LACt2r)
   proton [extracellular space] + (s)-lactate [extracellular space] <=> proton [cytosol] + (s)-lactate [cytosol]
   Genes: Slc16a7 or Slc16a8 or Slc16a1 or Slc16a3 or Bsg

208. Major Facilitator(MFS) TCDB:2.A.1.13.1 (r2097)
   (s)-lactate [cytosol] + pyruvate [extracellular space] <=> pyruvate [cytosol] + (s)-lactate [extracellular space]
   Genes: Slc16a1

209. Lactate/retinoate extracellular transport (r2128)
   (s)-lactate [extracellular space] + retinoate [cytosol] <=> (s)-lactate [cytosol] + retinoate [extracellular space]
   Genes: Slc16a1

210. transport of ubiquinol into lymph (Q10H2e)
   ubiquinol-10 [cytosol] <=> ubiquinol-10 [extracellular space]

211. Organic anion transporter 5 Utilized transport (r2355)
   prostaglandin a2 [extracellular space] <=> prostaglandin a2 [cytosol]
   Genes: LOC100758921

212. Organic anion transporter 5 Utilized transport (r2357)
   prostaglandin-b2 [extracellular space] <=> prostaglandin-b2 [cytosol]
   Genes: LOC100758921

213. Organic anion transporter 5 Utilized transport (r2364)
   prostaglandin e3 [extracellular space] <=> prostaglandin e3 [cytosol]
   Genes: LOC100758921

214. s2l2fn2m2masn transport, Golgi to extracellular (S2L2FN2M2MASNt)
   pa6 [Golgi apparatus] => pa6 [extracellular space]

215. sulfate transport via oxalate countertransport (2:1) (SO4OXAtex2)
   oxalate [cytosol] + 2 sulfate [extracellular space] => 2 sulfate [cytosol] + oxalate [extracellular space]
   Genes: Slc26a6 or Slc26a1 or Slc26a2

216. Export Mediated by ATP Binding Cassette (ABC) Transporters (SPHS1Pt2e)
   atp c10h12n5o13p3 [cytosol] + h2o [cytosol] + sphingosine 1-phosphate [cytosol] => proton [cytosol] + phosphate [cytosol] + adp c10h12n5o10p2 [cytosol] + sphingosine 1-phosphate [extracellular space]
   Genes: Abcc1 or Abca1

217. sphingosine-1-phosphate transport (SPHS1Pte)
   sphingosine 1-phosphate [cytosol] <=> sphingosine 1-phosphate [extracellular space]
   Genes: Spns1 or Spns2 or Spns3

218. SameRxns117
   alloxan [cytosol] <=> alloxan [extracellular space]

219. triacylglycerol transport (TAGt)
   triglyceride [extracellular space] <=> triglyceride [cytosol]

220. taurine transport (sodium symport) (2:1) (TAURt4_2_r)
   taurine c2h7no3s [extracellular space] + 2 sodium [extracellular space] <=> 2 sodium [cytosol] + taurine c2h7no3s [cytosol]
   Genes: Slc6a6

221. Transport of 3Alpha, 7Alpha, 12Alpha-Trihydroxy-5Beta-Cholestanoate, Active Transport (THCHOLSTOICATP)
   atp c10h12n5o13p3 [cytosol] + h2o [cytosol] + 3alpha,7alpha,12alpha-trihydroxy-5beta-cholestanoate [cytosol] => proton [cytosol] + phosphate [cytosol] + adp c10h12n5o10p2 [cytosol] + 3alpha,7alpha,12alpha-trihydroxy-5beta-cholestanoate [extracellular space]
   Genes: Abcc3 or Abcb11

222. Transport of 3Alpha, 7Alpha, 12Alpha-Trihydroxy-5Beta-Cholestanoate, Sodium Symport (THCHOLSTOICt)
   sodium [cytosol] + 3alpha,7alpha,12alpha-trihydroxy-5beta-cholestanoate [cytosol] <=> sodium [extracellular space] + 3alpha,7alpha,12alpha-trihydroxy-5beta-cholestanoate [extracellular space]
   Genes: Slc10a1 or Slc10a2 or Slc10a7 or Slc10a4 or Slc10a5

223. thymidine transport in via sodium symport (THMDt4)
   sodium [extracellular space] + thymidine c10h14n2o5 [extracellular space] => sodium [cytosol] + thymidine c10h14n2o5 [cytosol]
   Genes: LOC100751684 or Slc28a2 or LOC100758335

224. thymd transport (THYMDt1)
   thymidine c10h14n2o5 [extracellular space] <=> thymidine c10h14n2o5 [cytosol]
   Genes: Slc29a2 or LOC100754792

225. Thiamine transport in via proton antiport (THMt3)
   proton [cytosol] + thiamin [extracellular space] <=> proton [extracellular space] + thiamin [cytosol]
   Genes: LOC100757463 or Slc19a2

226. thymine reversible transport via facilated diffusion (THYMt)
   thymine c5h6n2o2 [extracellular space] <=> thymine c5h6n2o2 [cytosol]
   Genes: Slc29a2 or LOC100754792

227. thiosulfate transport via sodium symport (TSULt4_3)
   3 sodium [extracellular space] + thiosulfate [extracellular space] <=> 3 sodium [cytosol] + thiosulfate [cytosol]
   Genes: Slc13a1

228. uracil transport via facilated diffusion (URAt)
   uracil [extracellular space] <=> uracil [cytosol]
   Genes: Slc29a2 or LOC100754792

229. Urea transport via facilitate diffusion (UREAt)
   urea ch4n2o [extracellular space] <=> urea ch4n2o [cytosol]
   Genes: LOC100773795 or LOC100774089 or Slc5a5 or Slc5a1 or Aqp8 or Aqp9 or Aqp10 or Aqp7 or Aqp3 or LOC113833667

230. uridine facilated transport in cytosol (URIt)
   uridine [extracellular space] <=> uridine [cytosol]
   Genes: Slc29a2 or LOC100754792

231. xenobiotic transport (WHDDCAte)
   omega hydroxy dodecanoate (n-c12:0) [extracellular space] <=> omega hydroxy dodecanoate (n-c12:0) [cytosol]

232. xenobiotic transport (WHTTDCAte)
   omega hydroxy tetradecanoate (n-c14:0) [extracellular space] <=> omega hydroxy tetradecanoate (n-c14:0) [cytosol]

233. Transport of 5Beta-Cholestane-3Alpha, 7Alpha, 26-Triol, Active Transport (XOL7AH3ATP)
   atp c10h12n5o13p3 [cytosol] + h2o [cytosol] + 3alpha,7alpha,26-trihydroxy-5beta-cholestane [cytosol] => proton [cytosol] + phosphate [cytosol] + adp c10h12n5o10p2 [cytosol] + 5beta-cholestane-3alpha,7alpha,26-triol [extracellular space]
   Genes: Abcb11 or Abcc3 or Abcc2

234. cholesterol ester transporter (XOLESTte)
   cholesterol ester [extracellular space] <=> cholesterol ester [cytosol]

235. ApoA1 vesicular transport (r0808)
   apoa1 [cytosol] <=> apoa1 [extracellular space]

236. FAD trandport (Facilitated diffusion) (r0870)
   flavin adenine dinucleotide oxidized [extracellular space] <=> flavin adenine dinucleotide oxidized [cytosol]

237. Facilitated diffusion (r0892)
   Uridine 5'-triphosphate [cytosol] <=> Uridine 5'-triphosphate [extracellular space]

238. Vesicular transport (r1017)
   h2o [peroxisome] + atp c10h12n5o13p3 [peroxisome] + taurocholic acid c26h45no7s [peroxisome] => proton [peroxisome] + adp c10h12n5o10p2 [peroxisome] + phosphate [peroxisome] + taurocholic acid c26h45no7s [extracellular space]

239. Tcdb:2.A.47.1.9 Tcdb:2.A.29.7.2 (r1090)
   sodium [extracellular space] + citrate [extracellular space] => citrate [cytosol] + sodium [cytosol]
   Genes: Slc25a1 or Slc13a5

240. ATP-binding Cassette (ABC) TCDB:3.A.1.211.1 (r1514)
   atp c10h12n5o13p3 [cytosol] + h2o [cytosol] + arachidonic acid [cytosol] => proton [cytosol] + phosphate [cytosol] + adp c10h12n5o10p2 [cytosol] + arachidonic acid [extracellular space]
   Genes: Abca1

241. Arachidonate (N-C18:1) Transport by FATP (ARACHDFATPtc)
   atp c10h12n5o13p3 [cytosol] + coenzyme a [cytosol] + arachidonic acid [extracellular space] => amp c10h12n5o7p [cytosol] + diphosphate [cytosol] + c20:4-coa [cytosol]
   Genes: Slc27a1 or Slc27a4 or Cd36

242. ATP-binding Cassette (ABC) TCDB:3.A.1.211.1 (r1518)
   atp c10h12n5o13p3 [cytosol] + h2o [cytosol] + Linoleic Acid [cytosol] => proton [cytosol] + phosphate [cytosol] + adp c10h12n5o10p2 [cytosol] + Linoleic Acid [extracellular space]
   Genes: Abca1

243. ATP-binding Cassette (ABC) TCDB:3.A.1.208.15 (r1530)
   atp c10h12n5o13p3 [cytosol] + h2o [cytosol] + reduced glutathione [cytosol] => proton [cytosol] + phosphate [cytosol] + adp c10h12n5o10p2 [cytosol] + reduced glutathione [extracellular space]
   Genes: Abcc5

244. ATP-binding Cassette (ABC) TCDB:3.A.1.208.15 (GTHLabc)
   atp c10h12n5o13p3 [cytosol] + h2o [cytosol] + glutathionyl-leuc4 [cytosol] => proton [cytosol] + phosphate [cytosol] + adp c10h12n5o10p2 [cytosol] + glutathionyl-leuc4 [extracellular space]
   Genes: Abcc5

245. ATP-binding Cassette (ABC) TCDB:3.A.1.208.15 (r1532)
   atp c10h12n5o13p3 [cytosol] + h2o [cytosol] + s-glutathionyl-2-4-dinitrobenzene [cytosol] => proton [cytosol] + phosphate [cytosol] + adp c10h12n5o10p2 [cytosol] + s-glutathionyl-2-4-dinitrobenzene [extracellular space]
   Genes: Abcc5

246. ATP-binding Cassette (ABC) TCDB:3.A.1.208.15 (GTHETCabc)
   atp c10h12n5o13p3 [cytosol] + h2o [cytosol] + s-glutathionyl-ethacrynic-acid [cytosol] => proton [cytosol] + phosphate [cytosol] + adp c10h12n5o10p2 [cytosol] + s-glutathionyl-ethacrynic-acid [extracellular space]
   Genes: Abcc5

247. ATP-binding Cassette (ABC) TCDB:3.A.1.208.7 (r1536)
   atp c10h12n5o13p3 [cytosol] + h2o [cytosol] + urate c5h4n4o3 [cytosol] => proton [cytosol] + phosphate [cytosol] + adp c10h12n5o10p2 [cytosol] + urate c5h4n4o3 [extracellular space]
   Genes: Abcc4

248. Formation of Glycerol-3-Phosphate (GLYC2P3Pc)
   glycerol 2-phosphate <=> glycerol 3-phosphate  (cytosol)

249. Fumarate transport via diffusion (reversible) (FUMtr)
   fumarate [extracellular space] <=> fumarate [cytosol]

250. Transport of Trans-Delta-2-Heptadecanoic Acid, Extracellular (HPDECEte)
   atp c10h12n5o13p3 [cytosol] + h2o [cytosol] + trans-delta-2-heptadecanoic acid [cytosol] => proton [cytosol] + phosphate [cytosol] + adp c10h12n5o10p2 [cytosol] + trans-delta-2-heptadecanoic acid [extracellular space]

251. 12-Dehydrocholic acid ABC bile acid transporter (12DHCHOLabc)
   atp c10h12n5o13p3 [cytosol] + h2o [cytosol] + 12-dehydrocholic acid; 12-oxodeoxycholic acid; 12oxo-3alpha,7alpha-dihydroxy-5beta-cholan-24-oic acid [cytosol] => proton [cytosol] + phosphate [cytosol] + adp c10h12n5o10p2 [cytosol] + 12-dehydrocholic acid; 12-oxodeoxycholic acid; 12oxo-3alpha,7alpha-dihydroxy-5beta-cholan-24-oic acid [extracellular space]
   Genes: Abcc3 or Abcb11 or Abcc2 or Abcc4

252. 12-Dehydrocholic acid transport via sodium cotransport (12DHCHOLt2)
   12-dehydrocholic acid; 12-oxodeoxycholic acid; 12oxo-3alpha,7alpha-dihydroxy-5beta-cholan-24-oic acid [extracellular space] + 2 sodium [extracellular space] => 12-dehydrocholic acid; 12-oxodeoxycholic acid; 12oxo-3alpha,7alpha-dihydroxy-5beta-cholan-24-oic acid [cytosol] + 2 sodium [cytosol]
   Genes: Slc10a1 or Slc10a2

253. 3-Dehydrochenodeoxycholic acid ABC bile acid transporter (3DHCDCHOLabc)
   atp c10h12n5o13p3 [cytosol] + h2o [cytosol] + 3-dehydrochenodeoxychollyc acid; 7oxo-3alpha-hydroxy-5beta-cholan-24-oic acid [cytosol] => proton [cytosol] + phosphate [cytosol] + adp c10h12n5o10p2 [cytosol] + 3-dehydrochenodeoxychollyc acid; 7oxo-3alpha-hydroxy-5beta-cholan-24-oic acid [extracellular space]
   Genes: Abcc3 or Abcb11 or Abcc2 or Abcc4

254. 3-Dehydrochenodeoxycholic acid transport via sodium cotransport (3DHCDCHOLt2)
   2 sodium [extracellular space] + 3-dehydrochenodeoxychollyc acid; 7oxo-3alpha-hydroxy-5beta-cholan-24-oic acid [extracellular space] => 2 sodium [cytosol] + 3-dehydrochenodeoxychollyc acid; 7oxo-3alpha-hydroxy-5beta-cholan-24-oic acid [cytosol]
   Genes: Slc10a1 or Slc10a2

255. 3-Dehydrocholic acid  ABC bile acid transporter (3DHCHOLabc)
   atp c10h12n5o13p3 [cytosol] + h2o [cytosol] + 3-dehydrocholic acid; 3oxo-7alpha,12alpha-dihydroxy-5beta-cholan-24-oic acid [cytosol] => proton [cytosol] + phosphate [cytosol] + adp c10h12n5o10p2 [cytosol] + 3-dehydrocholic acid; 3oxo-7alpha,12alpha-dihydroxy-5beta-cholan-24-oic acid [extracellular space]
   Genes: Abcc3 or Abcb11 or Abcc2 or Abcc4

256. 3-Dehydrocholic acid  transport via sodium cotransport (3DHCHOLt2)
   2 sodium [extracellular space] + 3-dehydrocholic acid; 3oxo-7alpha,12alpha-dihydroxy-5beta-cholan-24-oic acid [extracellular space] => 2 sodium [cytosol] + 3-dehydrocholic acid; 3oxo-7alpha,12alpha-dihydroxy-5beta-cholan-24-oic acid [cytosol]
   Genes: Slc10a1 or Slc10a2

257. 7-Dehydrochenodeoxycholic acid ABC bile acid transporter (7DHCDCHOLabc)
   atp c10h12n5o13p3 [cytosol] + h2o [cytosol] + 7-dehydrochenodeoxycholic acid; 7oxo-3alpha-hydroxy-5beta-cholan-24-oic acid [cytosol] => proton [cytosol] + phosphate [cytosol] + adp c10h12n5o10p2 [cytosol] + 7-dehydrochenodeoxycholic acid; 7oxo-3alpha-hydroxy-5beta-cholan-24-oic acid [extracellular space]
   Genes: Abcc3 or Abcb11 or Abcc2 or Abcc4

258. 7-Dehydrochenodeoxycholic acid transport via sodium cotransport (7DHCDCHOLt2)
   2 sodium [extracellular space] + 7-dehydrochenodeoxycholic acid; 7oxo-3alpha-hydroxy-5beta-cholan-24-oic acid [extracellular space] => 2 sodium [cytosol] + 7-dehydrochenodeoxycholic acid; 7oxo-3alpha-hydroxy-5beta-cholan-24-oic acid [cytosol]
   Genes: Slc10a1 or Slc10a2

259. 7-Dehydrocholic acid ABC bile acid transporter (7DHCHOLabc)
   atp c10h12n5o13p3 [cytosol] + h2o [cytosol] + 7-dehydrocholic acid; 7-oxodeoxycholic acid; 7oxo-3alpha,12alpha-dihydroxy-5beta-cholan-24-oic acid [cytosol] => proton [cytosol] + phosphate [cytosol] + adp c10h12n5o10p2 [cytosol] + 7-dehydrocholic acid; 7-oxodeoxycholic acid; 7oxo-3alpha,12alpha-dihydroxy-5beta-cholan-24-oic acid [extracellular space]
   Genes: Abcc3 or Abcb11 or Abcc2 or Abcc4

260. 7-Dehydrocholic acid transport via sodium cotransport (7DHCHOLt2)
   2 sodium [extracellular space] + 7-dehydrocholic acid; 7-oxodeoxycholic acid; 7oxo-3alpha,12alpha-dihydroxy-5beta-cholan-24-oic acid [extracellular space] => 2 sodium [cytosol] + 7-dehydrocholic acid; 7-oxodeoxycholic acid; 7oxo-3alpha,12alpha-dihydroxy-5beta-cholan-24-oic acid [cytosol]
   Genes: Slc10a1 or Slc10a2

261. L-alanine/L-asparagine Na-dependent exchange (Ala-L in) (ALAASNNaEx)
   l-asparagine [cytosol] + sodium [extracellular space] + l-alanine [extracellular space] => l-alanine [cytosol] + sodium [cytosol] + l-asparagine [extracellular space]
   Genes: Slc1a5

262. Alanine-Sodium symporter, reversible (ALAt4rev)
   sodium [extracellular space] + l-alanine [extracellular space] <=> l-alanine [cytosol] + sodium [cytosol]
   Genes: Slc6a15 or Slc6a17 or (Slc6a19 and Ace2) or (Slc6a19 and Cltrn)

263. L-alanine/L-asparagine Na-dependent exchange (Asn-L in) (ASNALANaEx)
   l-alanine [cytosol] + sodium [extracellular space] + l-asparagine [extracellular space] => l-asparagine [cytosol] + sodium [cytosol] + l-alanine [extracellular space]
   Genes: Slc1a5

264. L-alanine/L-cysteine Na-dependent exchange (Ala-L in) (ALACYSNaEx)
   l-cysteine [cytosol] + sodium [extracellular space] + l-alanine [extracellular space] => l-alanine [cytosol] + l-cysteine [extracellular space] + sodium [cytosol]
   Genes: Slc1a4 or Slc1a5

265. L-alanine/L-cysteine Na-dependent exchange (Cys-L in) (CYSALANaEx)
   l-alanine [cytosol] + l-cysteine [extracellular space] + sodium [extracellular space] => l-cysteine [cytosol] + sodium [cytosol] + l-alanine [extracellular space]
   Genes: Slc1a5

266. L-alanine/L-glutamine Na-dependent exchange (Ala-L in) (ALAGLNNaEx)
   l-glutamine [cytosol] + sodium [extracellular space] + l-alanine [extracellular space] => l-alanine [cytosol] + sodium [cytosol] + l-glutamine [extracellular space]
   Genes: Slc1a5

267. L-alanine/L-glutamine Na-dependent exchange (Gln-L in) (GLNALANaEx)
   l-alanine [cytosol] + sodium [extracellular space] + l-glutamine [extracellular space] => l-glutamine [cytosol] + sodium [cytosol] + l-alanine [extracellular space]
   Genes: Slc1a5

268. L-alanine/L-serine Na-dependent exchange (Ala-L in) (ALASERNaEx)
   l-serine [cytosol] + sodium [extracellular space] + l-alanine [extracellular space] => l-alanine [cytosol] + sodium [cytosol] + l-serine [extracellular space]
   Genes: Slc1a5

269. L-alanine/L-serine Na-dependent exchange (Ser-L in) (SERALANaEx)
   l-alanine [cytosol] + sodium [extracellular space] + l-serine [extracellular space] => l-serine [cytosol] + sodium [cytosol] + l-alanine [extracellular space]
   Genes: Slc1a5

270. Alanine-Sodium symporter (ALAt4)
   sodium [extracellular space] + l-alanine [extracellular space] => l-alanine [cytosol] + sodium [cytosol]
   Genes: Slc38a1 or Slc38a2 or Slc38a4

271. L-alanine/L-threonine Na-dependent exchange (Thr-L in) (THRALANaEx)
   l-alanine [cytosol] + sodium [extracellular space] + l-threonine [extracellular space] => l-threonine [cytosol] + sodium [cytosol] + l-alanine [extracellular space]
   Genes: Slc1a5

272. L-alanine/L-threonine Na-dependent exchange (Ala-L in) (ALATHRNaEx)
   l-threonine [cytosol] + sodium [extracellular space] + l-alanine [extracellular space] => l-alanine [cytosol] + sodium [cytosol] + l-threonine [extracellular space]
   Genes: Slc1a5

273. Amino Acid-Polyamine-Organocation (APC) TCDB:2.A.3.8.1 (r1561)
   l-tryptophan [cytosol] + l-alanine [extracellular space] <=> l-alanine [cytosol] + l-tryptophan [extracellular space]
   Genes: Slc7a5

274. Amino Acid-Polyamine-Organocation (APC) TCDB:2.A.3.8.1 (r1563)
   l-tyrosine [cytosol] + l-alanine [extracellular space] <=> l-alanine [cytosol] + l-tyrosine [extracellular space]
   Genes: Slc7a5

275. Amino Acid-Polyamine-Organocation (APC) TCDB:2.A.3.8.1 (r1565)
   l-leucine [cytosol] + l-alanine [extracellular space] <=> l-alanine [cytosol] + l-leucine [extracellular space]
   Genes: Slc7a5

276. Amino Acid-Polyamine-Organocation (APC) TCDB:2.A.3.8.1 (r1566)
   l-proline [cytosol] + l-alanine [extracellular space] <=> l-alanine [cytosol] + l-proline [extracellular space]
   Genes: Slc7a5

277. Amino Acid-Polyamine-Organocation (APC) TCDB:2.A.3.8.1 (r1567)
   l-asparagine [cytosol] + l-alanine [extracellular space] <=> l-alanine [cytosol] + l-asparagine [extracellular space]
   Genes: Slc7a5

278. Amino Acid-Polyamine-Organocation (APC) TCDB:2.A.3.8.1 (r1570)
   l-homoserine [cytosol] + l-alanine [extracellular space] <=> l-alanine [cytosol] + l-homoserine [extracellular space]
   Genes: Slc7a5

279. Amino Acid-Polyamine-Organocation (APC) TCDB:2.A.3.8.1 (r1571)
   l-isoleucine [cytosol] + l-alanine [extracellular space] <=> l-alanine [cytosol] + l-isoleucine [extracellular space]
   Genes: Slc7a5

280. Y+LAT2 Utilized transport (r1733)
   l-alanine [cytosol] + sodium [extracellular space] + l-methionine [extracellular space] => l-methionine [cytosol] + sodium [cytosol] + l-alanine [extracellular space]
   Genes: Slc7a6 and Slc3a2

281. Y+LAT2 Utilized transport (r1690)
   l-methionine [cytosol] + sodium [extracellular space] + l-alanine [extracellular space] => l-alanine [cytosol] + sodium [cytosol] + l-methionine [extracellular space]
   Genes: Slc7a6 and Slc3a2

282. Y+LAT2 Utilized transport (r1748)
   l-alanine [cytosol] + sodium [extracellular space] + l-tryptophan [extracellular space] => l-tryptophan [cytosol] + sodium [cytosol] + l-alanine [extracellular space]
   Genes: Slc7a6 and Slc3a2

283. Y+LAT2 Utilized transport (r1691)
   l-tryptophan [cytosol] + sodium [extracellular space] + l-alanine [extracellular space] => l-alanine [cytosol] + sodium [cytosol] + l-tryptophan [extracellular space]
   Genes: Slc7a6 and Slc3a2

284. Y+LAT2 Utilized transport (r1763)
   l-alanine [cytosol] + sodium [extracellular space] + l-phenylalanine [extracellular space] => l-phenylalanine [cytosol] + sodium [cytosol] + l-alanine [extracellular space]
   Genes: Slc7a6 and Slc3a2

285. Y+LAT2 Utilized transport (r1692)
   l-phenylalanine [cytosol] + sodium [extracellular space] + l-alanine [extracellular space] => l-alanine [cytosol] + sodium [cytosol] + l-phenylalanine [extracellular space]
   Genes: Slc7a6 and Slc3a2

286. Y+LAT2 Utilized transport (r1778)
   l-alanine [cytosol] + sodium [extracellular space] + l-tyrosine [extracellular space] => l-tyrosine [cytosol] + sodium [cytosol] + l-alanine [extracellular space]
   Genes: Slc7a6 and Slc3a2

287. Y+LAT2 Utilized transport (r1693)
   l-tyrosine [cytosol] + sodium [extracellular space] + l-alanine [extracellular space] => l-alanine [cytosol] + sodium [cytosol] + l-tyrosine [extracellular space]
   Genes: Slc7a6 and Slc3a2

288. Y+LAT2 Utilized transport (r1808)
   l-alanine [cytosol] + l-leucine [extracellular space] + sodium [extracellular space] => l-leucine [cytosol] + sodium [cytosol] + l-alanine [extracellular space]
   Genes: Slc7a6 and Slc3a2

289. Y+LAT2 Utilized transport (r1695)
   l-leucine [cytosol] + sodium [extracellular space] + l-alanine [extracellular space] => l-alanine [cytosol] + l-leucine [extracellular space] + sodium [cytosol]
   Genes: Slc7a6 and Slc3a2

290. Y+LAT2 Utilized transport (r1823)
   l-alanine [cytosol] + sodium [extracellular space] + l-proline [extracellular space] => l-proline [cytosol] + sodium [cytosol] + l-alanine [extracellular space]
   Genes: Slc7a6 and Slc3a2

291. Y+LAT2 Utilized transport (r1696)
   l-proline [cytosol] + sodium [extracellular space] + l-alanine [extracellular space] => l-alanine [cytosol] + sodium [cytosol] + l-proline [extracellular space]
   Genes: Slc7a6 and Slc3a2

292. Y+LAT2 Utilized transport (r1853)
   l-alanine [cytosol] + sodium [extracellular space] + l-valine [extracellular space] => l-valine [cytosol] + sodium [cytosol] + l-alanine [extracellular space]
   Genes: Slc7a6 and Slc3a2

293. Y+LAT2 Utilized transport (r1698)
   l-valine [cytosol] + sodium [extracellular space] + l-alanine [extracellular space] => l-alanine [cytosol] + sodium [cytosol] + l-valine [extracellular space]
   Genes: Slc7a6 and Slc3a2

294. Y+LAT2 Utilized transport (r1883)
   l-alanine [cytosol] + sodium [extracellular space] + l-homoserine [extracellular space] => l-homoserine [cytosol] + sodium [cytosol] + l-alanine [extracellular space]
   Genes: Slc7a6 and Slc3a2

295. Y+LAT2 Utilized transport (r1700)
   l-homoserine [cytosol] + sodium [extracellular space] + l-alanine [extracellular space] => l-alanine [cytosol] + sodium [cytosol] + l-homoserine [extracellular space]
   Genes: Slc7a6 and Slc3a2

296. Y+LAT2 Utilized transport (r1898)
   l-alanine [cytosol] + sodium [extracellular space] + l-isoleucine [extracellular space] => l-isoleucine [cytosol] + sodium [cytosol] + l-alanine [extracellular space]
   Genes: Slc7a6 and Slc3a2

297. Y+LAT2 Utilized transport (r1701)
   l-isoleucine [cytosol] + sodium [extracellular space] + l-alanine [extracellular space] => l-alanine [cytosol] + sodium [cytosol] + l-isoleucine [extracellular space]
   Genes: Slc7a6 and Slc3a2

298. Amino Acid-Polyamine-Organocation (APC) TCDB:2.A.3.8.15 (r1993)
   l-alanine [cytosol] + l-lysinium(1+) [extracellular space] => l-lysinium(1+) [cytosol] + l-alanine [extracellular space]
   Genes: (Slc7a6 or Slc7a9) and Slc3a2